One subsystem of Path2Models BMID000000142092, a genome-scale metabolic model of Haloquadratum walsbyi (strain DSM 16854 / JCM 12705 / C23): 35 reactions and 28 genes.
The model assigns no subsystems; reactions are grouped by the KEGG pathway of their KEGG reaction, so a group may be only a fragment of its pathway. Arrows are two-way because the pipeline did not curate directions.

1. protoheme IX farnesyltransferase, EC 2.5.1.-
   H2O + heme b + Farnesyl diphosphate ⇌ diphosphate(3-) + ferroheme o  (intracellular)
   Genes: cyoE [Hqrw_1686]

2. R07412
   ferroheme o ⇌ heme a  (intracellular)
   Genes: HQRW_RS09265 [Hqrw_3085]

3. L-glutamate:tRNA(Glu) ligase (AMP-forming), EC 6.1.1.17, 6.1.1.24
   ATP + L-glutamate + tRNA(Glu) ⇌ diphosphate(3-) + AMP + L-glutamyl-tRNA(Glu)  (intracellular)
   Genes: HQRW_RS10210 [Hqrw_3286]

4. L-glutamate-semialdehyde: NADP+ oxidoreductase(L-glutamyl-tRNA(Glu)-forming), EC 1.2.1.70
   H(+) + NADPH + L-glutamyl-tRNA(Glu) ⇌ (S)-4-amino-5-oxopentanoic acid zwitterion + NADP(+) + tRNA(Glu)  (intracellular)
   Genes: hemA [Hqrw_3865]

5. (S)-4-Amino-5-oxopentanoate 4,5-aminomutase, EC 5.4.3.8
   5-aminolevulinate ⇌ (S)-4-amino-5-oxopentanoic acid zwitterion  (intracellular)
   Genes: hemL [Hqrw_3978]

6. Magnesium-protoporphyrin IX chelatase, EC 6.6.1.1
   H2O + ATP + Mg(2+) + Protoporphyrin ⇌ 3 H(+) + ADP + phosphate + Mg-protoporphyrin  (intracellular)
   Genes: HQRW_RS06855 [Hqrw_2539]

7. porphobilinogen:(4-[2-carboxyethyl]-3-[carboxymethyl]pyrrol-2-yl)methyltransferase (hydrolysing), EC 2.5.1.61, 4.2.1.24, 4.3.1.8
   H2O + 4 porphobilinogen(1-) ⇌ 4 NH4(+) + preuroporphyrinogen(8-)  (intracellular)
   Genes: hemC [Hqrw_3979]

8. Hydroxymethylbilane hydro-lyase(cyclizing), EC 4.2.1.75
   H2O + uroporphyrinogen III(8-) ⇌ preuroporphyrinogen(8-)  (intracellular)
   Genes: HQRW_RS13410 [Hqrw_3981]

9. 5-aminolevulinate hydro-lyase (adding 5-aminolevulinate and cyclizing; porphobilinogen-forming), EC 4.2.1.24
   H(+) + 2 H2O + porphobilinogen(1-) ⇌ 2 5-aminolevulinate  (intracellular)
   Genes: hemB [Hqrw_3974]

10. S-Adenosyl-L-methionine:uroporphyrin-III C-methyltransferase, EC 4.99.1.4
   H(+) + 2 H(+) + siroheme ⇌ Fe(2+) + sirohydrochlorin  (intracellular)
   Genes: HQRW_RS12855 [Hqrw_3864]

11. S-Adenosyl-L-methionine:uroporphyrin-III C-methyltransferase, EC 1.3.1.76, 2.1.1.107
   H(+) + NADH(2-) + sirohydrochlorin ⇌ NAD(+) + dihydrosirohydrochlorin  (intracellular)
   Genes: HQRW_RS12855 [Hqrw_3864]

12. S-adenosyl-L-methionine:uroporphyrin-III C-methyltransferase, EC 2.1.1.107
   H(+) + 2 S-adenosyl-L-homocysteine + dihydrosirohydrochlorin ⇌ 2 S-adenosyl-L-methionine + uroporphyrinogen III(8-)  (intracellular)
   Genes: cobA [Hqrw_3980]

13. S-adenosyl-L-methionine:cobalt-factor-II C20-methyltransferase, EC 2.1.1.151
   H(+) + S-adenosyl-L-homocysteine + cobalt-factor III ⇌ S-adenosyl-L-methionine + cobalt-sirohydrochlorin  (intracellular)
   Genes: HQRW_RS04515 [Hqrw_1973]

14. R05809, EC 2.1.1.131
   S-adenosyl-L-homocysteine + cobalt-precorrin 4 ⇌ S-adenosyl-L-methionine + cobalt-precorrin 3  (intracellular)
   Genes: cobJ [Hqrw_3551] or HQRW_RS11395 [Hqrw_3552]

15. cobalt-precorrin-4 methyltransferase, EC 2.1.1.133
   H(+) + S-adenosyl-L-homocysteine + cobalt-precorrin 5 ⇌ S-adenosyl-L-methionine + cobalt-precorrin 4  (intracellular)
   Genes: HQRW_RS04510 [Hqrw_1972]

16. R07774, EC 2.1.1.-
   CO(2) + S-adenosyl-L-homocysteine + cobalt-precorrin-7 ⇌ S-adenosyl-L-methionine + cobalt-dihydro-precorrin 6  (intracellular)
   Genes: HQRW_RS06870 [Hqrw_2542]

17. S-adenosyl-L-methionine:precorrin-7 C15-methyltransferase (C-12-decarboxylating), EC 2.1.1.196
   H(+) + S-adenosyl-L-homocysteine + cobalt-precorrin-8X ⇌ S-adenosyl-L-methionine + cobalt-precorrin-7  (intracellular)
   Genes: cbiT [Hqrw_1974]

18. S-adenosyl-L-methionine:precorrin-4 C20-methyltransferase, EC 2.1.1.130
   H(+) + precorrin-3A(7-) + S-adenosyl-L-homocysteine ⇌ S-adenosyl-L-methionine + dihydrosirohydrochlorin  (intracellular)
   Genes: HQRW_RS04515 [Hqrw_1973]

19. S-adenosyl-L-methionine:precorrin-3B C17-methyltransferase, EC 2.1.1.131
   2 H(+) + precorrin-4(8-) + S-adenosyl-L-homocysteine ⇌ precorrin-3B(7-) + S-adenosyl-L-methionine  (intracellular)
   Genes: cobJ [Hqrw_3551] or HQRW_RS11395 [Hqrw_3552]

20. S-adenosyl-L-methionine:precorrin-4 C11 methyltransferase, EC 2.1.1.133
   H(+) + precorrin-5(8-) + S-adenosyl-L-homocysteine ⇌ precorrin-4(8-) + S-adenosyl-L-methionine  (intracellular)
   Genes: HQRW_RS04510 [Hqrw_1972]

21. sirohydrochlorin cobalt-lyase, EC 4.99.1.3
   H(+) + cobalt-sirohydrochlorin ⇌ Co(2+) + sirohydrochlorin  (intracellular)
   Genes: HQRW_RS03610 [Hqrw_1771]

22. hydrogenobyrinic-acid-a,c-diamide:cobalt cobalt-ligase (ADP-forming), EC 6.6.1.2
   H2O + ATP + Co(2+) + hydrogenobyrinate a,c-diamide ⇌ 3 H(+) + ADP + phosphate + cob(II)yrinic acid a,c diamide(4-)  (intracellular)
   Genes: cobN [Hqrw_2540]

23. cobyrinate:L-glutamine amido-ligase (ADP-forming), EC 6.3.5.11
   2 H(+) + 2 ADP + 2 L-glutamate + 2 phosphate + cob(II)yrinic acid a,c diamide(4-) ⇌ cob(II)yrinate(6-) + 2 H2O + 2 ATP + 2 L-glutamine zwitterion  (intracellular)
   Genes: HQRW_RS04495 [Hqrw_1969]

24. R05814, EC 5.4.1.2
   cob(II)yrinate(6-) ⇌ cobalt-precorrin-8X  (intracellular)
   Genes: HQRW_RS06865 [Hqrw_2541]

25. R05224, EC 6.3.5.9
   2 H2O + 2 ATP + 2 L-glutamine zwitterion + hydrogenobyrinate ⇌ 2 H(+) + 2 ADP + 2 L-glutamate + 2 phosphate + hydrogenobyrinate a,c-diamide  (intracellular)
   Genes: HQRW_RS04495 [Hqrw_1969]

26. R05225, EC 6.3.5.10
   4 H(+) + 4 ADP + adenosylcobyrate + 4 L-glutamate + 4 phosphate ⇌ adenosylcob(III)yrinate a,c-diamide + 4 H2O + 4 ATP + 4 L-glutamine zwitterion  (intracellular)
   Genes: HQRW_RS02230 [Hqrw_1479]

27. ATP:cob(I)yrinic acid-a,c-diamide Cobeta-adenosyltransferase, EC 2.5.1.17
   H(+) + ATP + Cob(I)yrinate a,c diamide ⇌ adenosylcob(III)yrinate a,c-diamide + triphosphate(4-)  (intracellular)
   Genes: HQRW_RS02235 [Hqrw_1481]

28. ATP:cobinamide Cobeta-adenosyltransferase, EC 2.5.1.17
   H(+) + cob(I)inamide + ATP ⇌ triphosphate(4-) + adenosylcobinamide  (intracellular)
   Genes: HQRW_RS02235 [Hqrw_1481]

29. adenosylcobinamide amidohydrolase, EC 3.5.1.90
   H2O + adenosylcobinamide ⇌ (2R)-2-hydroxypropylammonium + adenosylcobyrate  (intracellular)
   Genes: HQRW_RS02245 [Hqrw_1482] or cbiB [Hqrw_1487]

30. adenosylcobyric acid:(R)-1-aminopropan-2-ol ligase (ADP-forming), EC 6.3.1.10
   H(+) + adenosylcobinamide + ADP + phosphate ⇌ (2R)-2-hydroxypropylammonium + ATP + adenosylcobyrate  (intracellular)
   Genes: cbiB [Hqrw_1487] or HQRW_RS02245 [Hqrw_1482]

31. adenosylcobyric acid:(R)-1-aminopropan-2-yl phosphate ligase, EC 6.3.1.10
   H(+) + ADP + adenosylcobinamide phosphate(1-) + phosphate ⇌ (R)-1-ammoniopropan-2-yl phosphate(1-) + ATP + adenosylcobyrate  (intracellular)
   Genes: cbiB [Hqrw_1487]

32. L-threonine-O-3-phosphate carboxy-lyase, EC 4.1.1.81
   H(+) + O-phosphonato-L-threonine(2-) ⇌ CO(2) + (R)-1-ammoniopropan-2-yl phosphate(1-)  (intracellular)
   Genes: HQRW_RS02250 [Hqrw_1483]

33. Precorrin 8X 11,12-methylmutase, EC 5.4.1.2
   H(+) + precorrin-8X(7-) ⇌ hydrogenobyrinate  (intracellular)
   Genes: HQRW_RS06865 [Hqrw_2541]

34. R05223, EC 2.7.8.26
   H(+) + GMP(3-) + adenosylcobalamin ⇌ adenosylcobinamide-GDP + alpha-ribazole  (intracellular)
   Genes: cobS [Hqrw_1486]

35. cobalt-precorrin 5A acylhydrolase, EC 3.7.1.12
   H(+) + acetaldehyde + Cobalt-precorrin 5B ⇌ 2 H(+) + H2O + cobalt-precorrin 5  (intracellular)
   Genes: cbiG [Hqrw_1971]

Subsystem: Porphyrin and chlorophyll metabolism